Amino sugar and nucleotide sugar metabolism in Mycobacterium smegmatis (strain ATCC 700084 / mc(2)155)
Subsystem of Path2Models BMID000000142492, a genome-scale metabolic model of Mycobacterium smegmatis (strain ATCC 700084 / mc(2)155). It holds 33 reactions and 38 genes.
The model assigns no subsystems; reactions are grouped by the KEGG pathway of their KEGG reaction, so a group may be only a fragment of its pathway. Arrows are two-way because the pipeline did not curate directions.

- UDP-D-glucose(2-) ⇌ UDP-alpha-D-galactose in the intracellular. UDP-glucose 4-epimerase (EC 5.1.3.2), encoded by MSMEI_0379 or MSMEI_0922 or MSMEI_0964 or MSMEI_5983. KEGG R00291.
- alpha-D-galactose 1-phosphate(2-) + UDP-D-glucose(2-) ⇌ alpha-D-glucose 1-phosphate(2-) + UDP-alpha-D-galactose in the intracellular. UDP-glucose:alpha-D-galactose-1-phosphate uridylyltransferase (EC 2.7.7.12), encoded by MSMEI_3605. KEGG R00955.
- alpha-D-glucose 6-phosphate(2-) ⇌ alpha-D-glucose 1-phosphate(2-) in the intracellular. alpha-D-Glucose 1-phosphate 1,6-phosphomutase (EC 5.4.2.10, 5.4.2.2, 5.4.2.5, 5.4.2.6, 5.4.2.8), encoded by MSMEI_2087. KEGG R00959.
- H(+) + diphosphate(3-) + UDP-D-glucose(2-) ⇌ H(+) + UTP (3-) + alpha-D-glucose 1-phosphate(2-) in the intracellular. UTP:alpha-D-glucose-1-phosphate uridylyltransferase (EC 2.7.7.9), encoded by MSMEI_5321. KEGG R00289.
- H(+) + diphosphate(3-) + CDP-D-glucose(2-) ⇌ H(+) + CTP(3-) + alpha-D-glucose 1-phosphate(2-) in the intracellular. CTP:alpha-D-glucose-1-phosphate cytidylyltransferase (EC 2.7.7.33), encoded by MSMEI_5818. KEGG R00956.
- H(+) + ATP + alpha-D-glucose 1-phosphate(2-) ⇌ diphosphate(3-) + ADP-D-glucose in the intracellular. ATP:alpha-D-glucose-1-phosphate adenylyltransferase (EC 2.7.7.27), encoded by MSMEI_4953. KEGG R00948.
- H(+) + GTP + alpha-D-mannose 1-phosphate(2-) ⇌ diphosphate(3-) + GDP-alpha-D-mannose in the intracellular. GTP:alpha-D-mannose-1-phosphate guanylyltransferase (EC 2.7.7.13), encoded by MSMEI_1784. KEGG R00885.
- H2O + 2 NAD(+) + GDP-alpha-D-mannose ⇌ 3 H(+) + 2 NADH(2-) + GDP-D-mannuronate in the intracellular. GDP-D-mannose:NAD+ 6-oxidoreductase (EC 1.1.1.132), encoded by MSMEI_5797. KEGG R00880.
- H2O + UDP-D-glucose(2-) + 2 NAD(+) ⇌ 3 H(+) + 2 NADH(2-) + UDP-alpha-D-glucuronate(3-) in the intracellular. UDP-glucose:NAD+ 6-oxidoreductase (EC 1.1.1.22), encoded by MSMEI_0663 or MSMEI_5821. KEGG R00286.
- H(+) + NADH(2-) + UDP-N-acetyl-3-O-(1-carboxylatovinyl)-alpha-D-glucosamine ⇌ UDP-N-acetyl-alpha-D-muramate + NAD(+) in the intracellular. UDP-N-acetylmuramate:NADP+ oxidoreductase (EC 1.1.1.158), encoded by MSMEI_0906. KEGG R03191.
- H(+) + UDP-N-acetyl-3-O-(1-carboxylatovinyl)-alpha-D-glucosamine + NADPH ⇌ NADP(+) + UDP-N-acetyl-alpha-D-muramate in the intracellular. UDP-N-acetylmuramate:NADP+ oxidoreductase (EC 1.1.1.158), encoded by MSMEI_0906. KEGG R03192.
- H(+) + GDP-alpha-D-mannose + phosphate ⇌ H(+) + GDP(2-) + alpha-D-mannose 1-phosphate(2-) in the intracellular. GDP:D-mannose-1-phosphate guanylyltransferase (EC 2.7.7.22), encoded by MSMEI_1784. KEGG R00883.
- alpha-D-mannose 1-phosphate(2-) ⇌ D-mannopyranose 6-phosphate(2-) in the intracellular. D-mannose 6-phosphate 1,6-phosphomutase (EC 5.4.2.8), encoded by MSMEI_1655 or MSMEI_1792. KEGG R01818.
- beta-D-fructofuranose 6-phosphate(2-) ⇌ D-mannopyranose 6-phosphate(2-) in the intracellular. D-mannose-6-phosphate aldose-ketose-isomerase (EC 5.3.1.8), encoded by MSMEI_1332 or MSMEI_1794. KEGG R00772, R01819.
- H(+) + diphosphate(3-) + UDP-N-acetyl-alpha-D-glucosamine(2-) ⇌ H(+) + UTP (3-) + N-acetyl-alpha-D-glucosamine 1-phosphate(2-) in the intracellular. UTP:N-acetyl-alpha-D-glucosamine-1-phosphate uridylyltransferase (EC 2.7.7.23), encoded by MSMEI_5277. KEGG R00416.
- H(+) + CoA + N-acetyl-alpha-D-glucosamine 1-phosphate(2-) ⇌ acetyl-CoA(4-) + alpha-D-glucosamine 1-phosphate(1-) in the intracellular. Acetyl-CoA:D-glucosamine-1-phosphate N-acetyltransferase (EC 2.3.1.157), encoded by MSMEI_5277. KEGG R05332.
- H(+) + CoA + N-acetyl-D-glucosamine 6-phosphate ⇌ acetyl-CoA(4-) + 2-ammonio-2-deoxy-D-glucopyranose 6-phosphate(1-) in the intracellular. acetyl-CoA:D-glucosamine-6-phosphate N-acetyltransferase (EC 2.3.1.4), encoded by MSMEI_2071. KEGG R02058.
- L-glutamine zwitterion + beta-D-fructofuranose 6-phosphate(2-) ⇌ 2-ammonio-2-deoxy-D-glucopyranose 6-phosphate(1-) + L-glutamate in the intracellular. L-glutamine:D-fructose-6-phosphate isomerase (deaminating) (EC 2.6.1.16), encoded by MSMEI_0462 or MSMEI_1531 or MSMEI_5825 or MSMEI_0488 or MSMEI_2070 or MSMEI_5041. KEGG R00768.
- H2O + 2-ammonio-2-deoxy-D-glucopyranose 6-phosphate(1-) ⇌ NH4(+) + beta-D-fructofuranose 6-phosphate(2-) in the intracellular. D-glucosamine-6-phosphate aminohydrolase (ketol isomerizing) (EC 3.5.99.6), encoded by MSMEI_0488 or MSMEI_2070 or MSMEI_5041 or MSMEI_0462 or MSMEI_1531 or MSMEI_5825. KEGG R00765.
- beta-D-fructofuranose 6-phosphate(2-) ⇌ alpha-D-glucose 6-phosphate(2-) in the intracellular. alpha-D-Glucose 6-phosphate ketol-isomerase (EC 5.3.1.9), encoded by MSMEI_2067 or MSMEI_5387. KEGG R02740.
- 2 H(+) + alpha-D-glucose 6-phosphate(2-) + Protein histidine ⇌ D-glucopyranose + Protein N(pi)-phospho-L-histidine in the intracellular. Protein-N(pai)-phosphohistidine:sugar N(pai)-phosphotransferase (EC 2.7.1.69), encoded by MSMEI_2069. KEGG R02738.
- 2 H(+) + N-acetyl-beta-muramate 6-phosphate + Protein histidine ⇌ N-acetylmuramate + Protein N(pi)-phospho-L-histidine in the intracellular. Protein-N(pai)-phosphohistidine:sugar N(pai)-phosphotransferase (EC 2.7.1.69), encoded by MSMEI_2069. KEGG R08559.
- 2 H(+) + N-acetyl-D-glucosamine 6-phosphate + Protein histidine ⇌ N-acetyl-D-glucosamine + Protein N(pi)-phospho-L-histidine in the intracellular. Protein-N(pai)-phosphohistidine:sugar N(pai)-phosphotransferase (EC 2.7.1.69), encoded by MSMEI_2068. KEGG R05199.
- N,N'-diacetylchitobiose + H2O ⇌ 2 N-acetyl-D-glucosamine in the intracellular. chitobiose N-acetylglucosaminohydrolase (EC 3.2.1.52), encoded by MSMEI_0354. KEGG R00022, R06141.
- H(+) + alpha-D-glucose 6-phosphate(2-) + ADP ⇌ ATP + alpha-D-glucose in the intracellular. ATP:alpha-D-glucose 6-phosphotransferase (EC 2.7.1.1, 2.7.1.2), encoded by MSMEI_1324 or MSMEI_2691. KEGG R01786.
- an oligophosphate + alpha-D-glucose ⇌ an oligophosphate + alpha-D-glucose 6-phosphate(2-) in the intracellular. Polyphosphate:D-glucose 6-phosphotransferase (EC 2.7.1.63), encoded by MSMEI_2691 or MSMEI_1324. KEGG R02189.
- H(+) + ADP + beta-D-fructofuranose 6-phosphate(2-) ⇌ beta-D-fructofuranose + ATP in the intracellular. ATP:D-fructose 6-phosphotransferase (EC 2.7.1.1, 2.7.1.4), encoded by MSMEI_5427. KEGG R00760, R00867.
- H2O + N-acetyl-D-glucosamine 6-phosphate ⇌ acetate + 2-ammonio-2-deoxy-D-glucopyranose 6-phosphate(1-) in the intracellular. N-Acetyl-D-glucosamine-6-phosphate amidohydrolase (EC 3.5.1.25), encoded by MSMEI_2071. KEGG R02059.
- alpha-D-glucosamine 1-phosphate(1-) ⇌ 2-ammonio-2-deoxy-D-glucopyranose 6-phosphate(1-) in the intracellular. D-Glucosamine 1-phosphate 1,6-phosphomutase (EC 5.4.2.10, 5.4.2.2), encoded by MSMEI_1521. KEGG R02060.
- H(+) + diphosphate(3-) + UDP-alpha-D-galactose ⇌ H(+) + UTP (3-) + alpha-D-galactose 1-phosphate(2-) in the intracellular. UTP:alpha-D-galactose-1-phosphate uridylyltransferase (EC 2.7.7.10), encoded by MSMEI_3605. KEGG R00502.
- H(+) + alpha-D-galactose 1-phosphate(2-) + ADP ⇌ ATP + D-galactopyranose in the intracellular. ATP:D-galactose 1-phosphotransferase (EC 2.7.1.6), encoded by MSMEI_3606. KEGG R01092.
- UDP-N-acetyl-alpha-D-glucosamine(2-) + phosphoenolpyruvate ⇌ UDP-N-acetyl-3-O-(1-carboxylatovinyl)-alpha-D-glucosamine + phosphate in the intracellular. Phosphoenolpyruvate:UDP-N-acetyl-D-glucosamine 1-carboxyvinyl-transferase (EC 2.5.1.7), encoded by MSMEI_4805. KEGG R00660.
- (R)-lactate + N-acetyl-D-glucosamine 6-phosphate ⇌ N-acetyl-beta-muramate 6-phosphate + H2O in the intracellular. N-acetylmuramate 6-phosphate hydro-lyase (N-acetyl-D-glucosamine 6-phosphate forming) (EC 4.2.1.126), encoded by MSMEI_0188. KEGG R08555.